Lactobacillus reuteri strain 117w (Tjmoutinho/Lactobacillus): Lysine biosynthesis
Organism: Limosilactobacillus reuteri
7 reactions and 4 genes.
The model file names no subsystems; reactions are grouped by the subsystem or pathway that their identifiers have in BiGG, VMH, KEGG or MetaCyc, so a group may be only a fragment of its pathway.

- H2O + N-acetyl-LL-2,6-diaminopimelate ⇌ Acetate + LL-2,6-Diaminopimelate in the cytosol. N6-Acetyl-LL-2,6-diaminoheptanedioate amidohydrolase (EC 3.5.1.47), encoded by 1598_._323_._peg_._1598.
- LL-2,6-Diaminopimelate ⇌ meso-2,6-Diaminopimelate in the cytosol. LL-2,6-Diaminoheptanedioate 2-epimerase (EC 5.1.1.7), encoded by 1598_._323_._peg_._1594.
- H+ + meso-2,6-Diaminopimelate ⇌ CO2 + L-Lysine in the cytosol. meso-2,6-diaminoheptanedioate carboxy-lyase (L-lysine-forming) (EC 4.1.1.20), encoded by 1598_._323_._peg_._1596.
- ATP + meso-2,6-Diaminopimelate + UDP-N-acetylmuramoyl-L-alanyl-D-glutamate → ADP + Phosphate + H+ + UDP-N-acetylmuramoyl-L-alanyl-D-gamma-glutamyl-meso-2-6-diaminopimelate in the cytosol. UDP-N-acetylmuramoyl-L-alanyl-D-glutamate:(L)-meso-2,6-diaminoheptanedioate gamma-ligase (ADP-forming) (EC 6.3.2.13), no gene assigned.
- ATP + Ala-Ala + UDP-N-acetylmuramoyl-L-alanyl-D-gamma-glutamyl-meso-2-6-diaminopimelate → ADP + Phosphate + H+ + UDP-N-acetylmuramoyl-L-alanyl-D-glutamyl-6-carboxy-L-lysyl-D-alanyl- D-alanine in the cytosol. UDP-N-acetylmuramoyl-L-alanyl-D-glutamyl-meso-2,6-diaminoheptanedioate:D-alanyl-D-alanine ligase(ADP-forming) (EC 6.3.2.10, 6.3.2.15), no gene assigned.
- L-2-Amino-6-oxopimelate → H2O + H+ + tetrahydrodipicolinate in the cytosol. rxn03012 (EC 3.5.99.-), no gene assigned.
- H2O + Acetyl-CoA + tetrahydrodipicolinate ⇌ CoA + L-2-Acetamido-6-oxopimelate in the cytosol. Acetyl-CoA:L-2,3,4,5-tetrahydrodipicolinate N2-acetyltransferase (EC 2.3.1.89), encoded by 1598_._323_._peg_._1597.